Pathway: Tyrosine metabolism - Endosymbiont of Acanthamoeba sp. UWC8
KEGG pathway eaa00350
Organism: Endosymbiont of Acanthamoeba sp. UWC8 (Prokaryotes > Bacteria > Alphaproteobacteria > unclassified Holosporaceae)
The steps and any description are KEGG's general ones. This genome's genes are matched to them by orthology.
Class: Metabolism > Amino acid metabolism

Reactions
  L-Tyrosine <=> 3-(4-Hydroxyphenyl)pyruvate. L-Tyrosine + 2-Oxoglutarate <=> 3-(4-Hydroxyphenyl)pyruvate + L-Glutamate (R00734, EC 2.6.1.1). Catalysed by aspartate aminotransferase: I862_06270.
  Succinate semialdehyde => Succinate. Succinate semialdehyde + NAD+ + H2O <=> Succinate + NADH + H+ (R00713, EC 1.2.1.16). Catalysed by succinate-semialdehyde dehydrogenase / glutarate-semialdehyde dehydrogenase: I862_01175.
  Succinate semialdehyde => Succinate. Succinate semialdehyde + NADP+ + H2O <=> Succinate + NADPH + H+ (R00714, EC 1.2.1.16, 1.2.1.79). Catalysed by succinate-semialdehyde dehydrogenase / glutarate-semialdehyde dehydrogenase: I862_01175.
